Folate metabolism in Streptococcus intermedius BA1
Subsystem of AGORA2 Streptococcus intermedius BA1, a genome-scale metabolic model of Streptococcus intermedius BA1, version 2.01. It holds 18 reactions and 20 genes.

- 5-formyltetrahydrofolate(2-) + L-glutamate <-> H+ + N-Formyl-L-glutamate + 5,6,7,8-Tetrahydrofolate in the cytosol. 5-Formyltetrahydrofolate:L-glutamate N-formiminotransferase, encoded by D593_RS02075 or WP_009568128.1.
- 7,8-Dihydrofolate + H+ + NADPH <-> NADP+ + 5,6,7,8-Tetrahydrofolate in the cytosol. Dihydrofolate Reductase (EC 1.5.1.3), encoded by 1248420.3.779_12.peg.
- ATP + L-glutamate + 5,6,7,8-Tetrahydrofolate -> ADP + H+ + phosphate + Tetrahydrofolyl-[Glu](2) in the cytosol. TetrahydrofolateL-glutamate gamma-ligase (ADP-forming) (EC 6.3.2.17), encoded by 1248420.3.1611_11_19.peg or 1248420.3.1757_11_19.peg.
- ATP + Formate + 5,6,7,8-Tetrahydrofolate -> 10-Formyltetrahydrofolate + ADP + phosphate in the cytosol. Formate-Tetrahydrofolate Ligase (EC 6.3.2.17), encoded by WP_009568894.1 or D593_RS05625.
- 10-Formyltetrahydrofolate + ATP + 4 L-glutamate -> 10-formyltetrahydrofolate-[Glu](5) + ADP + 3 H2O + H+ + phosphate in the cytosol. Folylpolyglutamate Synthetase (10Fthf) (EC 6.3.2.17), encoded by (D593_RS08040 or D593_RS08810) and (WP_052034706.1 or D593_RS08810 or D593_RS08040).
- H2O + 5,10-Methenyltetrahydrofolate <-> 10-Formyltetrahydrofolate + H+ in the cytosol. Methenyltetrahydrofolate Cyclohydrolase (EC 3.5.4.9), encoded by (WP_009568894.1 or D593_RS05625) or (D593_RS06625 and D593_RS06625).
- 5-Formiminotetrahydrofolate + L-glutamate <-> N-Formimidoyl-L-glutamate + H+ + 5,6,7,8-Tetrahydrofolate in the cytosol. Glutamate formiminotransferase (EC 2.1.2.5) @ Glutamate formyltransferase, encoded by D593_RS02075 or WP_009568128.1.
- Glycine + NAD+ + 5,6,7,8-Tetrahydrofolate -> CO2 + 5,10-Methylenetetrahydrofolate + NADH + Ammonium in the cytosol. Glycine Cleavage System (EC 2.1.2.10), encoded by WP_009567716.1 or D593_RS00180.
- 5,10-Methylenetetrahydrofolate + NADP+ <-> 5,10-Methenyltetrahydrofolate + NADPH in the cytosol. Methylenetetrahydrofolate Dehydrogenase (NADP) (EC 1.5.1.5), encoded by D593_RS06625 and D593_RS06625.
- 5-formyltetrahydrofolate(2-) + H+ <-> H2O + 5,10-Methenyltetrahydrofolate in the cytosol. aminomethyltransferase, encoded by WP_009567716.1 or D593_RS00180.
- N2-Formyl-N1-(5-phospho-D-ribosyl)glycinamide + 2 H+ + 5,6,7,8-Tetrahydrofolate <-> N1-(5-Phospho-D-ribosyl)glycinamide + H2O + 5,10-Methenyltetrahydrofolate in the cytosol. rxn03005, encoded by WP_009567716.1 or D593_RS00180.
- 5-Methyltetrahydrofolate + NAD+ <-> 2 H+ + 5,10-Methylenetetrahydrofolate + NADH in the cytosol. 5-Methyltetrahydrofolate:NAD+ Oxidoreductase / Ec:1.5.1.20, no gene assigned.
- 7,8-dihydroneopterin 3-triphosphate(4-) + 3 H2O -> Dihydroneopterin + 2 H+ + 3 phosphate in the cytosol. alkaline phosphatase (Dihydroneopterin) (EC 3.1.3.1), encoded by WP_037582673.1.
- meso-2,6-Diaminoheptanedioate + H2O + NADP+ <-> H+ + L-2-Amino-6-oxopimelate + NADPH + Ammonium in the cytosol. Meso-diaminopimelate D-dehydrogenase (EC 1.4.1.16), encoded by 1248420.3.1375.peg.
- 2-Amino-4-hydroxy-6-hydroxymethyl-7,8-dihydropteridine + 4-Aminobenzoate -> Dihydropteroate + H2O in the cytosol. dihydropteroate synthase (EC 2.5.1.15), encoded by WP_009568405.1.
- ATP + Dihydropteroate + L-glutamate -> ADP + 7,8-Dihydrofolate + H+ + phosphate in the cytosol. dihydrofolate synthase (EC 6.3.2.12), encoded by 1248420.3.1611_11_19.peg or 1248420.3.1757_11_19.peg.
- 7,8-Dihydrofolate + NADP+ <-> Folate + NADPH in the cytosol. dihydrofolate reductase (EC 1.5.1.3), encoded by D593_RS03965 or WP_009568532.1.
- 5-formyltetrahydrofolate(2-) + ATP -> ADP + 5,10-Methenyltetrahydrofolate + phosphate in the cytosol. 5-Formethyltetrahydrofolate Cyclo-Ligase (EC 6.3.3.2), encoded by D593_RS08350 or WP_009569531.1.